A KEGG organism pathway
Organism: Rhodopseudomonas palustris DX-1 (Prokaryotes > Bacteria > Alphaproteobacteria > Rhodopseudomonas)
Derived from the reference map by orthology, which does not show that the pathway is active here.
Only part of this genome's gene assignments is listed here.

## Reactions
* D-Glucose 1-phosphate => dTDP-glucose. dTTP + D-Glucose 1-phosphate <=> Diphosphate + dTDP-glucose (R02328, EC 2.7.7.24). Catalysed by glucose-1-phosphate thymidylyltransferase: Rpdx1_4308.
* dTDP-glucose => dTDP-4-oxo-6-deoxy-D-glucose. dTDP-glucose <=> dTDP-4-oxo-6-deoxy-D-glucose + H2O (R06513, EC 4.2.1.46). Catalysed by dTDP-glucose 4,6-dehydratase: Rpdx1_1424, Rpdx1_4318.

The pathway described above: Acarbose and validamycin biosynthesis - Rhodopseudomonas palustris DX-1
KEGG pathway rpx00525
Class: Metabolism > Biosynthesis of other secondary metabolites
